One subsystem of 1318.0 (lanl/friendlyNets), a genome-scale metabolic model of Streptococcus parasanguinis: 11 reactions and 11 genes.
The model file names no subsystems; reactions are grouped by the subsystem or pathway that their identifiers have in BiGG, VMH, KEGG or MetaCyc, so a group may be only a fragment of its pathway.

- N-Acetyl-D-glucosamine 6-phosphate + H2O ⇌ Acetate + D-Glucosamine phosphate in the cytosol. N-Acetyl-D-glucosamine-6-phosphate amidohydrolase (EC 3.5.1.25), encoded by WP_241496583.1.
- H2O + D-Glucosamine phosphate → NH3 + D-fructose-6-phosphate in the cytosol. D-glucosamine-6-phosphate aminohydrolase (ketol isomerizing) (EC 3.5.99.6), encoded by WP_061455372.1.
- D-Glucosamine1-phosphate ⇌ D-Glucosamine phosphate in the cytosol. D-Glucosamine 1-phosphate 1,6-phosphomutase (EC 5.4.2.10), encoded by WP_241496475.1.
- N-Acetyl-D-mannosamine + ATP → N-Acetylmannosamine 6-phosphate + ADP + H+ in the cytosol. ATP:N-acyl-D-mannosamine 6-phosphotransferase (EC 2.7.1.60), encoded by WP_241496549.1 or WP_241496548.1 or WP_049486162.1.
- NADP + UDP-MurNAc ⇌ UDP-N-acetylglucosamine enolpyruvate + NADPH + H+ in the cytosol. UDP-N-acetylmuramate:NADP+ oxidoreductase (EC 1.1.1.158, 1.3.1.98), encoded by WP_003007767.1.
- Chitobiose + H2O → 2 N-Acetyl-D-glucosamine in the cytosol. chitobiose N-acetylglucosaminohydrolase (EC 3.2.1.52), encoded by WP_061455888.1.
- D-Glucosamine1-phosphate + Acetyl-CoA → N-Acetyl-D-glucosamine1-phosphate + CoA + H+ in the cytosol. Acetyl-CoA:D-glucosamine-1-phosphate N-acetyltransferase (EC 2.3.1.157), encoded by WP_045759215.1 and WP_045759215.1.
- UTP + N-Acetyl-D-glucosamine1-phosphate → PPi + UDP-N-acetylglucosamine in the cytosol. UTP:N-acetyl-alpha-D-glucosamine-1-phosphate uridylyltransferase (EC 2.7.7.23), encoded by WP_045759215.1 and WP_045759215.1.
- UDP-N-acetylglucosamine + Phosphoenolpyruvate → Phosphate + UDP-N-acetylglucosamine enolpyruvate in the cytosol. Phosphoenolpyruvate:UDP-N-acetyl-D-glucosamine 1-carboxyvinyl-transferase (EC 2.5.1.7), encoded by WP_241496474.1 or WP_061455467.1.
- UDP-N-acetylglucosamine → UDP-N-acetyl-D-galactosamine in the cytosol. UDP-N-acetyl-D-glucosamine 4-epimerase (EC 5.1.3.2, 5.1.3.7), no gene assigned.
- UDP-N-acetylglucosamine → UDP-N-acetyl-D-mannosamine in the cytosol. UDP-N-acetyl-D-glucosamine 2-epimerase (EC 5.1.3.14), no gene assigned.

Subsystem: Amino sugar and nucleotide sugar metabolism